Arachidonic acid metabolism in Homo sapiens
Subsystem of blankName (saracardoso/Metabolic_Models), a genome-scale metabolic model of Homo sapiens. It holds 118 reactions and 107 genes.

1. MAR00931, EC 1.14.14.1
   arachidonate + H+ + NADPH + O2 → 7-HETE + H2O + NADP+  (cytosol)
   Genes: CYP3A43 or CYP2D6 or CYP3A5 or CYP2C18 or CYP2E1 or CYP2J2 or CYP19A1 or CYP1B1 or CYP2C9 or CYP2C8 or CYP1A1 or CYP1A2 or CYP4B1 or CYP2U1 or CYP3A4 or CYP3A7 or CYP2C19 or CYP2S1 or CYP4F11 or CYP4Z1 or CYP4F12 or CYP4X1 or CYP4F8 or CYP2B6 or CYP2F1 or CYP2A13 or CYP2A7 or CYP2A6 or CYP3A7-CYP3A51P

2. MAR00932, EC 1.14.14.1
   arachidonate + H+ + NADPH + O2 → 8-HETE + H2O + NADP+  (cytosol)
   Genes: CYP3A43 or CYP2D6 or CYP3A5 or CYP2C18 or CYP2E1 or CYP2J2 or CYP19A1 or CYP1B1 or CYP2C9 or CYP2C8 or CYP1A1 or CYP1A2 or CYP4B1 or CYP2U1 or CYP3A4 or CYP3A7 or CYP2C19 or CYP2S1 or CYP4F11 or CYP4Z1 or CYP4F12 or CYP4X1 or CYP4F8 or CYP2B6 or CYP2F1 or CYP2A13 or CYP2A7 or CYP2A6 or CYP3A7-CYP3A51P

3. MAR00933, EC 1.14.14.1
   arachidonate + H+ + NADPH + O2 → 9-HETE + H2O + NADP+  (cytosol)
   Genes: CYP3A43 or CYP2D6 or CYP3A5 or CYP2C18 or CYP2E1 or CYP2J2 or CYP19A1 or CYP1B1 or CYP2C9 or CYP2C8 or CYP1A1 or CYP1A2 or CYP4B1 or CYP2U1 or CYP3A4 or CYP3A7 or CYP2C19 or CYP2S1 or CYP4F11 or CYP4Z1 or CYP4F12 or CYP4X1 or CYP4F8 or CYP2B6 or CYP2F1 or CYP2A13 or CYP2A7 or CYP2A6 or CYP3A7-CYP3A51P

4. MAR00934, EC 1.14.14.1
   arachidonate + H+ + NADPH + O2 → 10-HETE + H2O + NADP+  (cytosol)
   Genes: CYP3A43 or CYP2D6 or CYP3A5 or CYP2C18 or CYP2E1 or CYP2J2 or CYP19A1 or CYP1B1 or CYP2C9 or CYP2C8 or CYP1A1 or CYP1A2 or CYP4B1 or CYP2U1 or CYP3A4 or CYP3A7 or CYP2C19 or CYP2S1 or CYP4F11 or CYP4Z1 or CYP4F12 or CYP4X1 or CYP4F8 or CYP2B6 or CYP2F1 or CYP2A13 or CYP2A7 or CYP2A6 or CYP3A7-CYP3A51P Closed in the default model.

5. MAR00935, EC 1.14.14.1
   arachidonate + H+ + NADPH + O2 → 11-HETE + H2O + NADP+  (cytosol)
   Genes: CYP3A43 or CYP2D6 or CYP3A5 or CYP2C18 or CYP2E1 or CYP2J2 or CYP19A1 or CYP1B1 or CYP2C9 or CYP2C8 or CYP1A1 or CYP1A2 or CYP4B1 or CYP2U1 or CYP3A4 or CYP3A7 or CYP2C19 or CYP2S1 or CYP4F11 or CYP4Z1 or CYP4F12 or CYP4X1 or CYP4F8 or CYP2B6 or CYP2F1 or CYP2A13 or CYP2A7 or CYP2A6 or CYP3A7-CYP3A51P

6. MAR00936, EC 1.14.14.1
   arachidonate + H+ + NADPH + O2 → 13-HETE + H2O + NADP+  (cytosol)
   Genes: CYP3A43 or CYP2D6 or CYP3A5 or CYP2C18 or CYP2E1 or CYP2J2 or CYP19A1 or CYP1B1 or CYP2C9 or CYP2C8 or CYP1A1 or CYP1A2 or CYP4B1 or CYP2U1 or CYP3A4 or CYP3A7 or CYP2C19 or CYP2S1 or CYP4F11 or CYP4Z1 or CYP4F12 or CYP4X1 or CYP4F8 or CYP2B6 or CYP2F1 or CYP2A13 or CYP2A7 or CYP2A6 or CYP3A7-CYP3A51P

7. MAR00937, EC 1.14.14.1
   arachidonate + H+ + NADPH + O2 → 16(R)-HETE + H2O + NADP+  (cytosol)
   Genes: CYP3A43 or CYP2D6 or CYP3A5 or CYP2C18 or CYP2E1 or CYP2J2 or CYP19A1 or CYP1B1 or CYP2C9 or CYP2C8 or CYP1A1 or CYP1A2 or CYP4B1 or CYP2U1 or CYP3A4 or CYP3A7 or CYP2C19 or CYP2S1 or CYP4F11 or CYP4Z1 or CYP4F12 or CYP4X1 or CYP4F8 or CYP2B6 or CYP2F1 or CYP2A13 or CYP2A7 or CYP2A6

8. MAR00938, EC 1.14.14.1
   arachidonate + H+ + NADPH + O2 → 17-HETE + H2O + NADP+  (cytosol)
   Genes: CYP3A43 or CYP2D6 or CYP3A5 or CYP2C18 or CYP2E1 or CYP2J2 or CYP19A1 or CYP1B1 or CYP2C9 or CYP2C8 or CYP1A1 or CYP1A2 or CYP4B1 or CYP2U1 or CYP3A4 or CYP3A7 or CYP2C19 or CYP2S1 or CYP4F11 or CYP4Z1 or CYP4F12 or CYP4X1 or CYP4F8 or CYP2B6 or CYP2F1 or CYP2A13 or CYP2A7 or CYP2A6 or CYP3A7-CYP3A51P

9. MAR00939, EC 1.14.14.1
   arachidonate + H+ + NADPH + O2 → 18-HETE + H2O + NADP+  (cytosol)
   Genes: CYP3A43 or CYP2D6 or CYP3A5 or CYP2C18 or CYP2E1 or CYP2J2 or CYP19A1 or CYP1B1 or CYP2C9 or CYP2C8 or CYP1A1 or CYP1A2 or CYP4B1 or CYP2U1 or CYP3A4 or CYP3A7 or CYP2C19 or CYP2S1 or CYP4F11 or CYP4Z1 or CYP4F12 or CYP4X1 or CYP4F8 or CYP2B6 or CYP2F1 or CYP2A13 or CYP2A7 or CYP2A6 or CYP3A7-CYP3A51P

10. MAR00940, EC 1.14.14.1
   arachidonate + H+ + NADPH + O2 → 19(S)-HETE + H2O + NADP+  (cytosol)
   Genes: CYP3A43 or CYP2D6 or CYP3A5 or CYP2C18 or CYP2E1 or CYP2J2 or CYP19A1 or CYP1B1 or CYP2C9 or CYP2C8 or CYP1A1 or CYP1A2 or CYP4B1 or CYP2U1 or CYP3A4 or CYP3A7 or CYP2C19 or CYP2S1 or CYP4F11 or CYP4Z1 or CYP4F12 or CYP4X1 or CYP4F8 or CYP2B6 or CYP2F1 or CYP2A13 or CYP2A7 or CYP2A6

11. MAR00941, EC 1.14.15.3
   arachidonate + H+ + NADPH + O2 → 20-hydroxy-arachidonate + H2O + NADP+  (cytosol)
   Genes: CYP4A22 or CYP4A11 Closed in the default model.

12. MAR00942, EC 1.14.14.1
   arachidonate + H+ + NADPH + O2 → 5,6-EET + H2O + NADP+  (cytosol)
   Genes: CYP3A43 or CYP2D6 or CYP3A5 or CYP2C18 or CYP2E1 or CYP2J2 or CYP19A1 or CYP1B1 or CYP2C9 or CYP2C8 or CYP1A1 or CYP1A2 or CYP4B1 or CYP2U1 or CYP3A4 or CYP3A7 or CYP2C19 or CYP2S1 or CYP4F11 or CYP4Z1 or CYP4F12 or CYP4X1 or CYP4F8 or CYP2B6 or CYP2F1 or CYP2A13 or CYP2A7 or CYP2A6 Closed in the default model.

13. MAR00945, EC 3.3.2.9, 3.3.2.10
   5,6-EET + H2O → 5,6-DHET  (cytosol)
   Genes: EPHX2 or EPHX1

14. MAR00943, EC 1.14.14.1
   arachidonate + FADH2 + O2 → 5,6-EET + FAD + H2O  (cytosol)
   Genes: CYP3A43 or CYP2D6 or CYP3A5 or CYP2C18 or CYP2E1 or CYP2J2 or CYP19A1 or CYP1B1 or CYP2C9 or CYP2C8 or CYP1A1 or CYP1A2 or CYP4B1 or CYP2U1 or CYP3A4 or CYP3A7 or CYP2C19 or CYP2S1 or CYP4F11 or CYP4Z1 or CYP4F12 or CYP4X1 or CYP4F8 or CYP2B6 or CYP2F1 or CYP2A13 or CYP2A7 or CYP2A6 or CYP3A7-CYP3A51P
   Evidence: PMID 8651708 Closed in the default model.

15. MAR00944, EC 1.14.14.1
   arachidonate + FADH2 + O2 → 5,6-EET + FAD + H2O  (endoplasmic reticulum)
   Genes: CYP3A43 or CYP2D6 or CYP3A5 or CYP2C18 or CYP2E1 or CYP2J2 or CYP19A1 or CYP1B1 or CYP2C9 or CYP2C8 or CYP1A1 or CYP1A2 or CYP4B1 or CYP2U1 or CYP3A4 or CYP3A7 or CYP2C19 or CYP2S1 or CYP4F11 or CYP4Z1 or CYP4F12 or CYP4X1 or CYP4F8 or CYP2B6 or CYP2F1 or CYP2A13 or CYP2A7 or CYP2A6 or CYP3A7-CYP3A51P
   Evidence: PMID 8651708

16. MAR00946, EC 1.14.14.1
   arachidonate + H+ + NADPH + O2 → 8,9-EET + H2O + NADP+  (cytosol)
   Genes: CYP3A43 or CYP2D6 or CYP3A5 or CYP2C18 or CYP2E1 or CYP2J2 or CYP19A1 or CYP1B1 or CYP2C9 or CYP2C8 or CYP1A1 or CYP1A2 or CYP4B1 or CYP2U1 or CYP3A4 or CYP3A7 or CYP2C19 or CYP2S1 or CYP4F11 or CYP4Z1 or CYP4F12 or CYP4X1 or CYP4F8 or CYP2B6 or CYP2F1 or CYP2A13 or CYP2A7 or CYP2A6 Closed in the default model.

17. MAR00949, EC 3.3.2.9, 3.3.2.10
   8,9-EET + H2O → 8,9-DHET  (cytosol)
   Genes: EPHX2 or EPHX1

18. MAR00947, EC 1.14.14.1
   arachidonate + FADH2 + O2 → 8,9-EET + FAD + H2O  (cytosol)
   Genes: CYP3A43 or CYP2D6 or CYP3A5 or CYP2C18 or CYP2E1 or CYP2J2 or CYP19A1 or CYP1B1 or CYP2C9 or CYP2C8 or CYP1A1 or CYP1A2 or CYP4B1 or CYP2U1 or CYP3A4 or CYP3A7 or CYP2C19 or CYP2S1 or CYP4F11 or CYP4Z1 or CYP4F12 or CYP4X1 or CYP4F8 or CYP2B6 or CYP2F1 or CYP2A13 or CYP2A7 or CYP2A6 or CYP3A7-CYP3A51P
   Evidence: PMID 8651708 Closed in the default model.

19. MAR00948, EC 1.14.14.1
   arachidonate + FADH2 + O2 → 8,9-EET + FAD + H2O  (endoplasmic reticulum)
   Genes: CYP3A43 or CYP2D6 or CYP3A5 or CYP2C18 or CYP2E1 or CYP2J2 or CYP19A1 or CYP1B1 or CYP2C9 or CYP2C8 or CYP1A1 or CYP1A2 or CYP4B1 or CYP2U1 or CYP3A4 or CYP3A7 or CYP2C19 or CYP2S1 or CYP4F11 or CYP4Z1 or CYP4F12 or CYP4X1 or CYP4F8 or CYP2B6 or CYP2F1 or CYP2A13 or CYP2A7 or CYP2A6 or CYP3A7-CYP3A51P
   Evidence: PMID 8651708

20. MAR00950, EC 1.14.14.1
   arachidonate + H+ + NADPH + O2 → 11,12-EET + H2O + NADP+  (cytosol)
   Genes: CYP3A43 or CYP2D6 or CYP3A5 or CYP2C18 or CYP2E1 or CYP2J2 or CYP19A1 or CYP1B1 or CYP2C9 or CYP2C8 or CYP1A1 or CYP1A2 or CYP4B1 or CYP2U1 or CYP3A4 or CYP3A7 or CYP2C19 or CYP2S1 or CYP4F11 or CYP4Z1 or CYP4F12 or CYP4X1 or CYP4F8 or CYP2B6 or CYP2F1 or CYP2A13 or CYP2A7 or CYP2A6 Closed in the default model.

21. MAR00953, EC 3.3.2.9, 3.3.2.10
   11,12-EET + H2O → 11,12-DHET  (cytosol)
   Genes: EPHX2 or EPHX1

22. MAR01065, EC 1.1.1.35, 1.3.3.6, 2.3.1.154, 2.3.1.16, 3.1.2.2, 4.2.1.17, 5.1.99.4, 6.2.1.-
   11,12-EET + ATP + CoA + 2 H2O + NAD+ + O2 → 9,10-epoxy-(6Z,12Z)-octadecadienoic acid + acetyl-CoA + AMP + H2O2 + NADH + PPi  (cytosol)
   Genes: ACAA1 or HSD17B10 or HADHA or ACOX3 or ACOT7 or ACOT8 or ACOT2 or ECHS1 or SLC27A1 or HSD17B4 or BAAT or HADHB or HADH or SLC27A2 or SLC27A3 or AASDH or ACOX1 or ACSF2 or SLC27A4 or ACAA2 or ACSF3 or ACOT4 or ACOT1 or AMACR

23. MAR01066, EC 1.1.1.35, 1.3.3.6, 2.3.1.154, 2.3.1.16, 3.1.2.2, 4.2.1.17, 5.1.99.4, 6.2.1.-
   9,10-epoxy-(6Z,12Z)-octadecadienoic acid + ATP + CoA + 2 H2O + NAD+ + O2 → 7,8-epoxy-(4Z,10Z)-hexadecadienoic acid + acetyl-CoA + AMP + 2 H+ + H2O2 + NADH + PPi  (cytosol)
   Genes: ACAA1 or HSD17B10 or HADHA or ACOX3 or ACOT7 or ACOT8 or ACOT2 or ECHS1 or SLC27A1 or HSD17B4 or BAAT or HADHB or HADH or SLC27A2 or SLC27A3 or AASDH or ACOX1 or ACSF2 or SLC27A4 or ACAA2 or ACSF3 or ACOT4 or ACOT1 or AMACR

24. MAR01067, EC 1.1.1.35, 1.3.3.6, 2.3.1.154, 2.3.1.16, 3.1.2.2, 4.2.1.17, 5.1.99.4, 6.2.1.-
   7,8-epoxy-(4Z,10Z)-hexadecadienoic acid + ATP + CoA + 2 H2O + NAD+ + O2 → 5,6-epoxy-(8Z)-tetradecenoic acid + acetyl-CoA + AMP + H2O2 + NADH + PPi  (cytosol)
   Genes: ACAA1 or HSD17B10 or HADHA or ACOX3 or ACOT7 or ACOT8 or ACOT2 or ECHS1 or SLC27A1 or HSD17B4 or BAAT or HADHB or HADH or SLC27A2 or SLC27A3 or AASDH or ACOX1 or ACSF2 or SLC27A4 or ACAA2 or ACSF3 or ACOT4 or ACOT1 or AMACR

25. MAR00951, EC 1.14.14.1
   arachidonate + FADH2 + O2 → 11,12-EET + FAD + H2O  (cytosol)
   Genes: CYP3A43 or CYP2D6 or CYP3A5 or CYP2C18 or CYP2E1 or CYP2J2 or CYP19A1 or CYP1B1 or CYP2C9 or CYP2C8 or CYP1A1 or CYP1A2 or CYP4B1 or CYP2U1 or CYP3A4 or CYP3A7 or CYP2C19 or CYP2S1 or CYP4F11 or CYP4Z1 or CYP4F12 or CYP4X1 or CYP4F8 or CYP2B6 or CYP2F1 or CYP2A13 or CYP2A7 or CYP2A6 or CYP3A7-CYP3A51P
   Evidence: PMID 8651708 Closed in the default model.

26. MAR00954, EC 1.14.14.1
   arachidonate + H+ + NADPH + O2 → 14,15-EET + H2O + NADP+  (cytosol)
   Genes: CYP3A43 or CYP2D6 or CYP3A5 or CYP2C18 or CYP2E1 or CYP2J2 or CYP19A1 or CYP1B1 or CYP2C9 or CYP2C8 or CYP1A1 or CYP1A2 or CYP4B1 or CYP2U1 or CYP3A4 or CYP3A7 or CYP2C19 or CYP2S1 or CYP4F11 or CYP4Z1 or CYP4F12 or CYP4X1 or CYP4F8 or CYP2B6 or CYP2F1 or CYP2A13 or CYP2A7 or CYP2A6 Closed in the default model.

27. MAR00957, EC 3.3.2.9, 3.3.2.10
   14,15-EET + H2O → 14,15-DHET  (cytosol)
   Genes: EPHX2 or EPHX1

28. MAR01068, EC 1.1.1.35, 1.3.3.6, 2.3.1.154, 2.3.1.16, 3.1.2.2, 4.2.1.17, 5.1.99.4, 6.2.1.-
   14,15-EET + ATP + CoA + 2 H2O + NAD+ + O2 → 12,13-epoxy-(6Z,9Z)-octadecadienoic acid + acetyl-CoA + AMP + H2O2 + NADH + PPi  (cytosol)
   Genes: ACAA1 or HSD17B10 or HADHA or ACOX3 or ACOT7 or ACOT8 or ACOT2 or ECHS1 or SLC27A1 or HSD17B4 or BAAT or HADHB or HADH or SLC27A2 or SLC27A3 or AASDH or ACOX1 or ACSF2 or SLC27A4 or ACAA2 or ACSF3 or ACOT4 or ACOT1 or AMACR

29. MAR01069, EC 1.1.1.35, 1.3.3.6, 2.3.1.154, 2.3.1.16, 3.1.2.2, 4.2.1.17, 5.1.99.4, 6.2.1.-
   12,13-epoxy-(6Z,9Z)-octadecadienoic acid + ATP + CoA + 2 H2O + NAD+ + O2 → 10,11-epoxy-(4Z,7Z)-hexadecadienoic acid + acetyl-CoA + AMP + 2 H+ + H2O2 + NADH + PPi  (cytosol)
   Genes: ACAA1 or HSD17B10 or HADHA or ACOX3 or ACOT7 or ACOT8 or ACOT2 or ECHS1 or SLC27A1 or HSD17B4 or BAAT or HADHB or HADH or SLC27A2 or SLC27A3 or AASDH or ACOX1 or ACSF2 or SLC27A4 or ACAA2 or ACSF3 or ACOT4 or ACOT1 or AMACR

30. MAR01070, EC 1.1.1.35, 1.3.3.6, 2.3.1.154, 2.3.1.16, 3.1.2.2, 4.2.1.17, 5.1.99.4, 6.2.1.-
   10,11-epoxy-(4Z,7Z)-hexadecadienoic acid + ATP + CoA + H+ + 2 H2O + NAD+ + O2 → 8,9-epoxy-(5Z)-tetradecenoic acid + acetyl-CoA + AMP + H2O2 + NADH + PPi  (cytosol)
   Genes: ACAA1 or HSD17B10 or HADHA or ACOX3 or ACOT7 or ACOT8 or ACOT2 or ECHS1 or SLC27A1 or HSD17B4 or BAAT or HADHB or HADH or SLC27A2 or SLC27A3 or AASDH or ACOX1 or ACSF2 or SLC27A4 or ACAA2 or ACSF3 or ACOT4 or ACOT1 or AMACR

31. MAR00955, EC 1.14.14.1
   arachidonate + FADH2 + O2 → 14,15-EET + FAD + H2O  (cytosol)
   Genes: CYP3A43 or CYP2D6 or CYP3A5 or CYP2C18 or CYP2E1 or CYP2J2 or CYP19A1 or CYP1B1 or CYP2C9 or CYP2C8 or CYP1A1 or CYP1A2 or CYP4B1 or CYP2U1 or CYP3A4 or CYP3A7 or CYP2C19 or CYP2S1 or CYP4F11 or CYP4Z1 or CYP4F12 or CYP4X1 or CYP4F8 or CYP2B6 or CYP2F1 or CYP2A13 or CYP2A7 or CYP2A6 or CYP3A7-CYP3A51P
   Evidence: PMID 8651708 Closed in the default model.

32. MAR00956, EC 1.14.14.1
   arachidonate + FADH2 + O2 → 14,15-EET + FAD + H2O  (endoplasmic reticulum)
   Genes: CYP3A43 or CYP2D6 or CYP3A5 or CYP2C18 or CYP2E1 or CYP2J2 or CYP19A1 or CYP1B1 or CYP2C9 or CYP2C8 or CYP1A1 or CYP1A2 or CYP4B1 or CYP2U1 or CYP3A4 or CYP3A7 or CYP2C19 or CYP2S1 or CYP4F11 or CYP4Z1 or CYP4F12 or CYP4X1 or CYP4F8 or CYP2B6 or CYP2F1 or CYP2A13 or CYP2A7 or CYP2A6 or CYP3A7-CYP3A51P
   Evidence: PMID 8651708

33. MAR00958, EC 1.13.11.34
   arachidonate + O2 → 5(S)-HPETE  (cytosol)
   Genes: ALOX5
   Evidence: PMID 3118366, 3164719, 3006030 Closed in the default model.

34. MAR00959, EC 1.13.11.34
   5(S)-HPETE → H2O + leukotriene A4  (cytosol)
   Genes: ALOX5
   Evidence: PMID 3164719, 3118366, 3006030 Closed in the default model.

35. MAR00960, EC 1.11.1.9
   5(S)-HPETE + 2 GSH → 5(S)-HETE + GSSG + H2O  (cytosol)
   Genes: GPX7 or PRDX6 or GPX8 or GPX4 or GPX2 or GPX6 or GPX3 or GPX5 or GPX1 Closed in the default model.

36. MAR00961, EC 1.13.11.31
   5(S)-HETE + 2 H+ + O2 → H2O + leukotriene B4  (cytosol)
   Genes: ALOX12
   Evidence: PMID 1326548, 7929234 Closed in the default model.

37. Carbonyl Reductase (NADPH), EC 1.1.1.184
   leukotriene B4 + NADP+ ⇌ 5-oxo-12-HETE + H+ + NADPH  (cytosol)
   Genes: CBR1 or CBR3
   Evidence: PMID 1326548, 7929234

38. MAR00979
   5-oxo-12-HETE ⇌ 5-oxo-6-trans-LTB4  (cytosol)
   Evidence: PMID 1326548, 7929234

39. Leukotriene-B4 20-Monooxygenase, EC 1.14.13.30
   H+ + leukotriene B4 + NADPH + O2 → 5,12,20-TriHETE + H2O + NADP+  (cytosol)
   Evidence: PMID 10224163, 2377602, 9837935

40. MAR00969, EC 1.14.13.30
   5(S)-HETE + H+ + NADPH + O2 → 20-hydroxy-5S-HETE + H2O + NADP+  (cytosol)
   Genes: CYP4F11 or CYP4F22 or CYP4F2 or CYP4F8 or CYP4F3
   Evidence: PMID 7929234, 1326548

41. MAR00971, EC 1.13.11.34
   5(S)-HETE + 2 H+ + O2 → 5,15-DiHETE + H2O  (cytosol)
   Genes: ALOX5
   Evidence: PMID 1326548, 7929234

42. MAR00973, EC 1.1.1.184
   5(S)-HETE + NADP+ → 5-oxo-ETE + H+ + NADPH  (cytosol)
   Genes: DHRS4 or CBR1 or CBR3
   Evidence: PMID 1326548, 7929234 Closed in the default model.

43. MAR00976, EC 1.13.11.31
   5-oxo-ETE + 2 H+ + O2 → 5-oxo-12-HETE + H2O  (cytosol)
   Genes: ALOX12
   Evidence: PMID 7929234, 1326548 Closed in the default model.

44. Arachidonate 12-Lipoxygenase, EC 1.13.11.31
   2 5-oxo-ETE + O2 → 2 5-oxo-12-HETE  (cytosol)
   Genes: ALOX12
   Evidence: PMID 1326548, 7929234 Closed in the default model.

45. MAR00963, EC 1.11.1.9
   5(S)-HPETE + 2 GSH → 5(S)-HETE + GSSG + H2O  (mitochondria)
   Genes: GPX7 or PRDX6 or GPX8 or GPX4 or GPX2 or GPX6 or GPX3 or GPX5 or GPX1

46. MAR00964, EC 1.13.11.31
   5(S)-HETE + 2 H+ + O2 → H2O + leukotriene B4  (mitochondria)
   Genes: ALOX12
   Evidence: PMID 1326548, 7929234 Closed in the default model.

47. Carbonyl Reductase (NADPH), EC 1.1.1.184
   leukotriene B4 + NADP+ ⇌ H+ + NADPH + 5-oxo-12-HETE  (mitochondria)
   Genes: DHRS4
   Evidence: PMID 1326548, 7929234

48. Carbonyl Reductase (NADPH), EC 1.1.1.184
   5(S)-HETE + NADP+ ⇌ H+ + NADPH + 5-oxo-ETE  (mitochondria)
   Genes: DHRS4
   Evidence: PMID 1326548, 7929234

49. Arachidonate 12-Lipoxygenase, EC 1.13.11.31
   O2 + 2 5-oxo-ETE → 2 5-oxo-12-HETE  (mitochondria)
   Evidence: PMID 1326548, 7929234

50. MAR00967, EC 1.13.11.31
   5(S)-HETE + 2 H+ + O2 → H2O + leukotriene B4  (endoplasmic reticulum)
   Genes: ALOX12
   Evidence: PMID 1326548, 7929234 Closed in the default model.

51. MAR00980, EC 1.1.1.184
   5,12-DiHETE + NADP+ → 5-oxo-12-HETE + H+ + NADPH  (cytosol)
   Genes: DHRS4 or CBR1 or CBR3
   Evidence: PMID 7929234, 1326548 Closed in the default model.

52. MAR00981, EC 1.14.13.30
   5,12-DiHETE + H+ + NADPH + O2 → 5,12,20-TriHETE + H2O + NADP+  (cytosol)
   Genes: CYP4F11 or CYP4F22 or CYP4F2 or CYP4F8 or CYP4F3
   Evidence: PMID 9837935, 2377602, 10224163 Closed in the default model.

53. MAR00983, EC 1.13.11.33
   arachidonate + O2 → 15(S)-HPETE  (cytosol)
   Genes: ALOX15 or ALOX15B Closed in the default model.

54. MAR00991, EC 1.14.14.1
   15(S)-HPETE ⇌ 15H-11,12-EETA  (cytosol)
   Genes: CYP3A43 or CYP2D6 or CYP3A5 or CYP2C18 or CYP2E1 or CYP2J2 or CYP19A1 or CYP1B1 or CYP2C9 or CYP2C8 or CYP1A1 or CYP1A2 or CYP4B1 or CYP2U1 or CYP3A4 or CYP3A7 or CYP2C19 or CYP2S1 or CYP4F11 or CYP4Z1 or CYP4F12 or CYP4X1 or CYP4F8 or CYP2B6 or CYP2F1 or CYP2A13 or CYP2A7 or CYP2A6

55. MAR00992, EC 1.14.14.1
   11,12,15-THETA ⇌ 15H-11,12-EETA + H2O  (cytosol)
   Genes: CYP3A43 or CYP2D6 or CYP3A5 or CYP2C18 or CYP2E1 or CYP2J2 or CYP19A1 or CYP1B1 or CYP2C9 or CYP2C8 or CYP1A1 or CYP1A2 or CYP4B1 or CYP2U1 or CYP3A4 or CYP3A7 or CYP2C19 or CYP2S1 or CYP4F11 or CYP4Z1 or CYP4F12 or CYP4X1 or CYP4F8 or CYP2B6 or CYP2F1 or CYP2A13 or CYP2A7 or CYP2A6

56. MAR00993, EC 1.14.14.1
   11h-14,15-EETA ⇌ 15(S)-HPETE  (cytosol)
   Genes: CYP3A43 or CYP2D6 or CYP3A5 or CYP2C18 or CYP2E1 or CYP2J2 or CYP19A1 or CYP1B1 or CYP2C9 or CYP2C8 or CYP1A1 or CYP1A2 or CYP4B1 or CYP2U1 or CYP3A4 or CYP3A7 or CYP2C19 or CYP2S1 or CYP4F11 or CYP4Z1 or CYP4F12 or CYP4X1 or CYP4F8 or CYP2B6 or CYP2F1 or CYP2A13 or CYP2A7 or CYP2A6

57. MAR01010, EC 1.13.11.31
   14,15-DiHETE ⇌ 15(S)-HPETE  (cytosol)
   Genes: ALOX12
   Evidence: PMID 10224163

58. MAR01015, EC 1.13.11.34
   15(S)-HPETE + O2 → 5,6-epoxytetraene + H2O2  (cytosol)
   Genes: ALOX5
   Evidence: PMID 9870464, 11323741 Closed in the default model.

59. MAR01020, EC 3.3.2.9, 3.3.2.10
   5,6-epoxytetraene + H2O → lipoxin B4  (cytosol)
   Genes: EPHX2 or EPHX1
   Evidence: PMID 11323741, 9870464 Closed in the default model.

60. MAR01025, EC 3.3.2.9, 3.3.2.10
   5,6-epoxytetraene + H2O → lipoxin A4  (cytosol)
   Genes: EPHX2 or EPHX1
   Evidence: PMID 9870464, 11323741 Closed in the default model.

61. MAR00985, EC 1.13.11.33
   arachidonate + O2 → 15(S)-HPETE  (nucleus)
   Genes: ALOX15 or ALOX15B Closed in the default model.

62. MAR01016, EC 1.13.11.34
   15(S)-HPETE + O2 → 5,6-epoxytetraene + H2O2  (nucleus)
   Genes: ALOX5
   Evidence: PMID 9870464, 11323741 Closed in the default model.

63. MAR01021, EC 3.3.2.9, 3.3.2.10
   5,6-epoxytetraene + H2O → lipoxin B4  (nucleus)
   Genes: EPHX2 or EPHX1
   Evidence: PMID 11323741, 9870464 Closed in the default model.

64. MAR01026, EC 3.3.2.9, 3.3.2.10
   5,6-epoxytetraene + H2O ⇌ lipoxin A4  (nucleus)
   Genes: EPHX2 or EPHX1
   Evidence: PMID 9870464, 11323741

65. MAR00986, EC 1.13.11.33
   arachidonate + O2 → 15(S)-HPETE  (endoplasmic reticulum)
   Genes: ALOX15 or ALOX15B

66. MAR01017, EC 1.13.11.34
   15(S)-HPETE + O2 → 5,6-epoxytetraene + H2O2  (endoplasmic reticulum)
   Genes: ALOX5
   Evidence: PMID 9870464, 11323741

67. MAR01022, EC 3.3.2.9, 3.3.2.10
   5,6-epoxytetraene + H2O ⇌ lipoxin B4  (endoplasmic reticulum)
   Genes: EPHX2 or EPHX1
   Evidence: PMID 11323741, 9870464

68. MAR01027, EC 3.3.2.9, 3.3.2.10
   5,6-epoxytetraene + H2O ⇌ lipoxin A4  (endoplasmic reticulum)
   Genes: EPHX2 or EPHX1
   Evidence: PMID 9870464, 11323741

69. MAR00994, EC 1.14.14.1
   11,14,15-THETA ⇌ 11h-14,15-EETA + H2O  (cytosol)
   Genes: CYP3A43 or CYP2D6 or CYP3A5 or CYP2C18 or CYP2E1 or CYP2J2 or CYP19A1 or CYP1B1 or CYP2C9 or CYP2C8 or CYP1A1 or CYP1A2 or CYP4B1 or CYP2U1 or CYP3A4 or CYP3A7 or CYP2C19 or CYP2S1 or CYP4F11 or CYP4Z1 or CYP4F12 or CYP4X1 or CYP4F8 or CYP2B6 or CYP2F1 or CYP2A13 or CYP2A7 or CYP2A6

70. MAR00995, EC 1.14.99.1
   arachidonate + H+ + NADPH + O2 → 15(R)-HETE + H2O + NADP+  (cytosol)
   Genes: PTGS2 or PTGS1

71. MAR00998, EC 1.13.11.34
   15(R)-HETE + O2 → (5S,6S)-epoxy-(15R)-hydroxy-ETE + H2O  (cytosol)
   Genes: ALOX5
   Evidence: PMID 11323741, 11323741, 9870464

72. MAR01002, EC 3.3.2.9, 3.3.2.10
   (5S,6S)-epoxy-(15R)-hydroxy-ETE + H2O ⇌ 15-epi-lipoxin A4  (cytosol)
   Genes: EPHX2 or EPHX1
   Evidence: PMID 11323741, 9870464, 11323741

73. MAR01006, EC 3.3.2.9, 3.3.2.10
   (5S,6S)-epoxy-(15R)-hydroxy-ETE + H2O ⇌ 15-epi-lipoxin B4  (cytosol)
   Genes: EPHX2 or EPHX1
   Evidence: PMID 11323741, 11323741, 9870464

74. MAR00997, EC 1.14.99.1
   arachidonate + H+ + NADPH + O2 → 15(R)-HETE + H2O + NADP+  (endoplasmic reticulum)
   Genes: PTGS2 or PTGS1

75. MAR01000, EC 1.13.11.34
   15(R)-HETE + O2 → (5S,6S)-epoxy-(15R)-hydroxy-ETE + H2O  (endoplasmic reticulum)
   Genes: ALOX5
   Evidence: PMID 11323741, 11323741, 9870464

76. MAR01004, EC 3.3.2.9, 3.3.2.10
   (5S,6S)-epoxy-(15R)-hydroxy-ETE + H2O ⇌ 15-epi-lipoxin A4  (endoplasmic reticulum)
   Genes: EPHX2 or EPHX1
   Evidence: PMID 11323741, 9870464, 11323741

77. MAR01008, EC 3.3.2.9, 3.3.2.10
   (5S,6S)-epoxy-(15R)-hydroxy-ETE + H2O ⇌ 15-epi-lipoxin B4  (endoplasmic reticulum)
   Genes: EPHX2 or EPHX1
   Evidence: PMID 11323741, 11323741, 9870464

78. MAR01011, EC 1.13.11.31
   14,15-DiHETE → 15(S)-HPETE  (nucleus)
   Genes: ALOX12
   Evidence: PMID 10224163 Closed in the default model.

79. MAR01013, EC 1.13.11.34
   14,15-DiHETE + 2 H+ + O2 → H2O + lipoxin B4  (cytosol)
   Genes: ALOX5
   Evidence: PMID 9870464, 11323741 Closed in the default model.

80. MAR01014, EC 1.13.11.34
   14,15-DiHETE + 2 H+ + O2 → H2O + lipoxin B4  (nucleus)
   Genes: ALOX5
   Evidence: PMID 9870464, 11323741 Closed in the default model.

81. MAR01029, EC 1.13.11.31
   arachidonate + O2 → 12(S)-HPETE  (cytosol)
   Genes: ALOX12 Closed in the default model.

82. MAR01037, EC 1.13.11.31
   12(S)-HPETE + 2 GSH → 12(S)-HETE + GSSG + H2O  (cytosol)
   Genes: ALOX12

83. MAR01040
   12(S)-HETE + NADP+ → 12-oxoETE + H+ + NADPH  (cytosol)

84. MAR01071, EC 1.14.13.30
   12(S)-HETE + H+ + NADPH + O2 → 12,20-diHETE + H2O + NADP+  (cytosol)
   Genes: CYP4F11 or CYP4F22 or CYP4F2 or CYP4F8 or CYP4F3
   Evidence: PMID 3040745

85. MAR01073, EC 1.13.11.31
   12(S)-HETE + 2 H+ + O2 → 11,12-dihydroxy-(5E,7E,9E,14Z)-eicosatetraenoate + H2O  (cytosol)
   Genes: ALOX12

86. MAR01074, EC 1.3.1.-
   12(S)-HETE + H+ + NADH ⇌ 12-hetre + NAD+  (cytosol)
   Genes: PTGR1 or HSD17B12 or TECRL

87. MAR01075, EC 1.13.11.34
   12(S)-HETE + 2 H+ + O2 → H2O + leukotriene B4  (cytosol)
   Genes: ALOX5
   Evidence: PMID 9837935, 2377602, 10224163 Closed in the default model.

88. MAR01041, EC 5.4.4.-
   12(S)-HPETE ⇌ hepoxilin B3  (cytosol)

89. MAR01042
   H2O + hepoxilin B3 ⇌ trioxilin B3  (cytosol)

90. MAR01043, EC 1.11.1.9
   12(S)-HPETE ⇌ hepoxilin A3  (cytosol)
   Genes: GPX7 or PRDX6 or GPX8 or GPX4 or GPX2 or GPX6 or GPX3 or GPX5 or GPX1
   Evidence: PMID 9837935, 3942774, 2377602, 10224163

91. MAR01050, EC 2.5.1.18
   GSH + hepoxilin A3 ⇌ hepoxilin A3-c  (cytosol)
   Genes: MGST1 or GSTO2 or GSTP1 or MGST2 or GSTT2 or GSTZ1 or GSTT2B or GSTM1 or GSTM5 or GSTM3 or MGST3 or PTGES or GSTO1 or HPGDS or GSTM4 or GSTA4 or GSTA3 or GSTA5 or GSTK1 or GSTM2 or GSTA1 or GSTA2
   Evidence: PMID 9755286

92. MAR01055, EC 3.3.2.9, 3.3.2.10
   H2O + hepoxilin A3 ⇌ trioxilin A3  (cytosol)
   Genes: EPHX2 or EPHX1
   Evidence: PMID 3942774

93. MAR01059, EC 1.14.13.30
   H+ + hepoxilin A3 + NADPH + O2 → 20-OH-hepoxilin A3 + H2O + NADP+  (cytosol)
   Genes: CYP4F11 or CYP4F22 or CYP4F2 or CYP4F8 or CYP4F3
   Evidence: PMID 9837935, 2377602, 10224163

94. MAR01030, EC 1.13.11.31
   arachidonate + O2 → 12(S)-HPETE  (extracellular)
   Genes: ALOX12 Closed in the default model.

95. MAR01045, EC 1.11.1.9
   12(S)-HPETE ⇌ hepoxilin A3  (extracellular)
   Genes: GPX7 or PRDX6 or GPX8 or GPX4 or GPX2 or GPX6 or GPX3 or GPX5 or GPX1
   Evidence: PMID 9837935, 3942774, 2377602, 10224163

96. MAR01033, EC 1.13.11.31
   arachidonate + O2 → 12(S)-HPETE  (endoplasmic reticulum)
   Genes: ALOX12

97. MAR01039, EC 1.13.11.31
   12(S)-HPETE + 2 GSH → 12(S)-HETE + GSSG + H2O  (endoplasmic reticulum)
   Genes: ALOX12

98. MAR01072, EC 1.14.13.30
   12(S)-HETE + H+ + NADPH + O2 → 12,20-diHETE + H2O + NADP+  (endoplasmic reticulum)
   Genes: CYP4F11 or CYP4F22 or CYP4F2 or CYP4F8 or CYP4F3
   Evidence: PMID 3040745

99. MAR01077, EC 1.13.11.34
   12(S)-HETE + 2 H+ + O2 → H2O + leukotriene B4  (endoplasmic reticulum)
   Genes: ALOX5
   Evidence: PMID 9837935, 2377602, 10224163 Closed in the default model.

100. MAR01049, EC 1.11.1.9
   12(S)-HPETE ⇌ hepoxilin A3  (endoplasmic reticulum)
   Genes: GPX7 or PRDX6 or GPX8 or GPX4 or GPX2 or GPX6 or GPX3 or GPX5 or GPX1
   Evidence: PMID 9837935, 3942774, 2377602, 10224163

101. MAR01057, EC 3.3.2.9, 3.3.2.10
   H2O + hepoxilin A3 ⇌ trioxilin A3  (endoplasmic reticulum)
   Genes: EPHX2 or EPHX1
   Evidence: PMID 3942774

102. MAR01061, EC 1.14.13.30
   H+ + hepoxilin A3 + NADPH + O2 → 20-OH-hepoxilin A3 + H2O + NADP+  (endoplasmic reticulum)
   Genes: CYP4F11 or CYP4F22 or CYP4F2 or CYP4F8 or CYP4F3
   Evidence: PMID 9837935, 2377602, 10224163

103. MAR01062, EC 1.13.11.31
   arachidonate + O2 → 8(S)-HPETE  (cytosol)
   Genes: ALOX12

104. MAR01063, EC 1.13.11.31
   8(S)-HPETE + 2 GSH → 8(S)-HETE + GSSG + H2O  (cytosol)
   Genes: ALOX12

105. MAR01064, EC 1.13.11.31
   arachidonate + O2 → (11R)-HPETE  (cytosol)
   Genes: ALOX12

106. MAR03015, EC 3.1.2.2, 3.1.2.22
   arachidonyl-CoA + H2O → arachidonate + CoA + H+  (peroxisome)
   Genes: ACOT7 or ACOT2 or PPT1 or BAAT or ACOT4 or ACOT1 or ACOT6 or PPT2 or EGFL8
   Evidence: PMID 10092594, 6151837 Closed in the default model.

107. MAR00987, EC 1.13.11.33
   arachidonate + O2 → 15(S)-HPETE  (peroxisome)
   Genes: ALOX15 or ALOX15B

108. MAR01018, EC 1.13.11.34
   15(S)-HPETE + O2 → 5,6-epoxytetraene + H2O2  (peroxisome)
   Genes: ALOX5
   Evidence: PMID 9870464, 11323741

109. MAR01023, EC 3.3.2.9, 3.3.2.10
   5,6-epoxytetraene + H2O ⇌ lipoxin B4  (peroxisome)
   Genes: EPHX2 or EPHX1
   Evidence: PMID 11323741, 9870464

110. MAR01028, EC 3.3.2.9, 3.3.2.10
   5,6-epoxytetraene + H2O ⇌ lipoxin A4  (peroxisome)
   Genes: EPHX2 or EPHX1
   Evidence: PMID 9870464, 11323741

111. MAR00996, EC 1.14.99.1
   arachidonate + H+ + NADPH + O2 → 15(R)-HETE + H2O + NADP+  (peroxisome)
   Genes: PTGS2 or PTGS1

112. MAR00999, EC 1.13.11.34
   15(R)-HETE + O2 → (5S,6S)-epoxy-(15R)-hydroxy-ETE + H2O  (peroxisome)
   Genes: ALOX5
   Evidence: PMID 11323741, 11323741, 9870464

113. MAR01003, EC 3.3.2.9, 3.3.2.10
   (5S,6S)-epoxy-(15R)-hydroxy-ETE + H2O ⇌ 15-epi-lipoxin A4  (peroxisome)
   Genes: EPHX2 or EPHX1
   Evidence: PMID 11323741, 9870464, 11323741

114. MAR01007, EC 3.3.2.9, 3.3.2.10
   (5S,6S)-epoxy-(15R)-hydroxy-ETE + H2O ⇌ 15-epi-lipoxin B4  (peroxisome)
   Genes: EPHX2 or EPHX1
   Evidence: PMID 11323741, 11323741, 9870464

115. MAR01034, EC 1.13.11.31
   arachidonate + O2 → 12(S)-HPETE  (peroxisome)
   Genes: ALOX12

116. MAR01048, EC 1.11.1.9
   12(S)-HPETE ⇌ hepoxilin A3  (peroxisome)
   Genes: GPX7 or PRDX6 or GPX8 or GPX4 or GPX2 or GPX6 or GPX3 or GPX5 or GPX1
   Evidence: PMID 9837935, 3942774, 2377602, 10224163

117. MAR01054, EC 2.5.1.18
   GSH + hepoxilin A3 ⇌ hepoxilin A3-c  (peroxisome)
   Genes: MGST1 or GSTO2 or GSTP1 or MGST2 or GSTT2 or GSTZ1 or GSTT2B or GSTM1 or GSTM5 or GSTM3 or MGST3 or PTGES or GSTO1 or HPGDS or GSTM4 or GSTA4 or GSTA3 or GSTA5 or GSTK1 or GSTM2 or GSTA1 or GSTA2
   Evidence: PMID 9755286

118. MAR01058, EC 3.3.2.9, 3.3.2.10
   H2O + hepoxilin A3 ⇌ trioxilin A3  (peroxisome)
   Genes: EPHX2 or EPHX1
   Evidence: PMID 3942774

Genes: CYP3A43, CYP2D6, CYP3A5, CYP2C18, CYP2E1, CYP2J2, CYP19A1, CYP1B1, CYP2C9, CYP2C8, CYP1A1, CYP1A2, CYP4B1, CYP2U1, CYP3A4, CYP3A7, CYP2C19, CYP2S1, CYP4F11, CYP4Z1, CYP4F12, CYP4X1, CYP4F8, CYP2B6, CYP2F1, CYP2A13, CYP2A7, CYP2A6, CYP3A7-CYP3A51P, CYP4A22, CYP4A11, EPHX2, EPHX1, ALOX5, GPX7, PRDX6, GPX8, GPX4, GPX2, GPX6, GPX3, GPX5, GPX1, ALOX12, CYP4F22, CYP4F2, CYP4F3, DHRS4, CBR1, CBR3, ALOX15, ALOX15B, PTGS2, PTGS1, MGST1, GSTO2, GSTP1, MGST2, GSTT2, GSTZ1, GSTT2B, GSTM1, GSTM5, GSTM3, MGST3, PTGES, GSTO1, HPGDS, GSTM4, GSTA4, GSTA3, GSTA5, GSTK1, GSTM2, GSTA1, GSTA2, ACAA1, HSD17B10, HADHA, ACOX3, ACOT7, ACOT8, ACOT2, ECHS1, SLC27A1, HSD17B4, BAAT, HADHB, HADH, SLC27A2, SLC27A3, AASDH, ACOX1, ACSF2, SLC27A4, ACAA2, ACSF3, ACOT4, ACOT1, AMACR, PTGR1, HSD17B12, TECRL, PPT1, ACOT6, PPT2, EGFL8